glycolysis I (from glucose 6-phosphate) in an organism or community that the file does not name
Subsystem of GCA_900447045.1 (dienerlab/2026_strain_course), a genome-scale metabolic model of an organism or community that the file does not name. It holds 44 reactions and 16 genes.

- 2-Phospho-D-glycerate <=> H2O + Phosphoenolpyruvate in the cytosol. 2-phospho-D-glycerate hydro-lyase (phosphoenolpyruvate-forming) (EC 4.2.1.11), encoded by UAWH01000014_1_284 or UAWH01000018_1_239.
- H+ + ADP + Phosphoenolpyruvate => Pyruvate + ATP in the cytosol. ATP:pyruvate 2-O-phosphotransferase (EC 2.7.1.40), encoded by UAWH01000005_1_385 or UAWH01000005_1_42.
- H2O + Pyruvate + ATP => Phosphate + 3 H+ + AMP + Phosphoenolpyruvate in the cytosol. ATP:pyruvate,water phosphotransferase (EC 2.7.9.2), no gene assigned.
- H+ + Phosphoenolpyruvate + GDP => Pyruvate + GTP in the cytosol. GTP:pyruvate 2-O-phosphotransferase (EC 2.7.1.40), encoded by UAWH01000005_1_385 or UAWH01000005_1_42.
- H+ + Phosphoenolpyruvate + CDP => Pyruvate + CTP in the cytosol. CTP:pyruvate 2-O-phosphotransferase (EC 2.7.1.40), encoded by UAWH01000005_1_385 or UAWH01000005_1_42.
- CTP + D-fructose-6-phosphate => H+ + CDP + D-fructose-1,6-bisphosphate in the cytosol. CTP:D-fructose-6-phosphate 1-phosphotransferase (EC 2.7.1.11), encoded by UAWH01000005_1_41 or UAWH01000005_1_754.
- H2O + D-fructose-1,6-bisphosphate => Phosphate + D-fructose-6-phosphate in the cytosol. D-Fructose-1,6-bisphosphate 1-phosphohydrolase (EC 3.1.3.11), no gene assigned.
- ATP + D-fructose-6-phosphate => H+ + ADP + D-fructose-1,6-bisphosphate in the cytosol. ATP:D-fructose-6-phosphate 1-phosphotransferase (EC 2.7.1.11), encoded by UAWH01000005_1_41 or UAWH01000005_1_754.
- D-fructose-1,6-bisphosphate <=> Glycerone-phosphate + Glyceraldehyde3-phosphate in the cytosol. D-fructose-1,6-bisphosphate D-glyceraldehyde-3-phosphate-lyase (glycerone-phosphate-forming) (EC 4.1.2.13), encoded by UAWH01000005_1_303 or UAWH01000005_1_617 or UAWH01000014_1_220.
- Glyceraldehyde3-phosphate <=> Glycerone-phosphate in the cytosol. D-glyceraldehyde-3-phosphate aldose-ketose-isomerase (EC 5.3.1.1), encoded by UAWH01000014_1_276.
- Sedoheptulose 1,7-bisphosphate <=> Glycerone-phosphate + D-Erythrose4-phosphate in the cytosol. Sedoheptulose 1,7-bisphosphate D-glyceraldehyde-3-phosphate-lyase (EC 4.1.2.13), encoded by UAWH01000005_1_303 or UAWH01000005_1_617 or UAWH01000014_1_220.
- D-fructose-1-phosphate <=> Glycerone-phosphate + D-Glyceraldehyde in the cytosol. D-Fructose 1-phosphate D-glyceraldehyde-3-phosphate-lyase (EC 4.1.2.13), encoded by UAWH01000005_1_303 or UAWH01000005_1_617 or UAWH01000014_1_220.
- 1,6-di-O-phosphonato-beta-D-fructofuranose <=> Glycerone-phosphate + Glyceraldehyde3-phosphate in the cytosol. beta-D-fructose-1,6-bisphosphate D-glyceraldehyde-3-phosphate-lyase (glycerone-phosphate-forming) (EC 4.1.2.13), encoded by UAWH01000005_1_303 or UAWH01000005_1_617 or UAWH01000014_1_220.
- Phosphate + NAD + Glyceraldehyde3-phosphate <=> H+ + NADH + 1,3-Bisphospho-D-glycerate in the cytosol. D-Glyceraldehyde-3-phosphate:NAD+ oxidoreductase(phosphorylating) (EC 1.2.1.12), encoded by UAWH01000014_1_274.
- ATP + 3-Phosphoglycerate <=> ADP + 1,3-Bisphospho-D-glycerate in the cytosol. ATP:3-phospho-D-glycerate 1-phosphotransferase (EC 2.7.2.3), encoded by UAWH01000014_1_275.
- H+ + 1,3-Bisphospho-D-glycerate => DPG in the cytosol. 3-phospho-D-glycerate 1,2-phosphomutase (EC 5.4.2.11), encoded by UAWH01000005_1_596.
- H2O + DPG => Phosphate + 2 H+ + 3-Phosphoglycerate in the cytosol. 2,3-bisphospho-D-glycerate 2-phosphohydrolase (EC 5.4.2.11), encoded by UAWH01000005_1_596.
- 2-Phospho-D-glycerate <=> 3-Phosphoglycerate in the cytosol. 2-Phospho-D-glycerate 2,3-phosphomutase (EC 5.4.2.12), encoded by UAWH01000005_1_596 or UAWH01000014_1_277.
- UTP + D-fructose-6-phosphate => H+ + UDP + D-fructose-1,6-bisphosphate in the cytosol. UTP:D-fructose-6-phosphate 1-phosphotransferase (EC 2.7.1.11), encoded by UAWH01000005_1_41 or UAWH01000005_1_754.
- ITP + D-fructose-6-phosphate => H+ + IDP + D-fructose-1,6-bisphosphate in the cytosol. ITP:D-fructose-6-phosphate 1-phosphotransferase (EC 2.7.1.11), encoded by UAWH01000005_1_41 or UAWH01000005_1_754.
- H+ + Phosphoenolpyruvate + IDP => Pyruvate + ITP in the cytosol. ITP:pyruvate 2-O-phosphotransferase (EC 2.7.1.40), encoded by UAWH01000005_1_385 or UAWH01000005_1_42.
- ITP + Sedoheptulose7-phosphate => H+ + IDP + Sedoheptulose 1,7-bisphosphate in the cytosol. ITP:Sedoheptulose 7-phosphate 1-phosphotransferase (EC 2.7.1.11), encoded by UAWH01000005_1_41 or UAWH01000005_1_754.
- ITP + D-Tagatose 6-phosphate => H+ + IDP + D-Tagatose 1,6-biphosphate in the cytosol. ITP:D-Tagatose 6-phosphate 1-phosphotransferase (EC 2.7.1.11), encoded by UAWH01000005_1_41 or UAWH01000005_1_754.
- ITP + 6-O-phosphonato-beta-D-fructofuranose => H+ + IDP + 1,6-di-O-phosphonato-beta-D-fructofuranose in the cytosol. ITP:D-fructose-6-phosphate 1-phosphotransferase (EC 2.7.1.11), encoded by UAWH01000005_1_41 or UAWH01000005_1_754.
- H2O + 1,6-di-O-phosphonato-beta-D-fructofuranose => Phosphate + 6-O-phosphonato-beta-D-fructofuranose in the cytosol. beta-D-Fructose 1,6-bisphosphate 1-phosphohydrolase (EC 3.1.3.11), no gene assigned.
- CTP + 6-O-phosphonato-beta-D-fructofuranose => H+ + CDP + 1,6-di-O-phosphonato-beta-D-fructofuranose in the cytosol. CTP:D-fructose-6-phosphate 1-phosphotransferase (EC 2.7.1.11), encoded by UAWH01000005_1_41 or UAWH01000005_1_754.
- H2O + 1,6-di-O-phosphonato-beta-D-fructofuranose => Phosphate + D-fructose-6-phosphate in the cytosol. Fructose-bisphosphatase (EC 3.1.3.11), no gene assigned.
- D-glucose-6-phosphate <=> D-fructose-6-phosphate in the cytosol. D-glucose-6-phosphate aldose-ketose-isomerase (EC 5.3.1.9), encoded by UAWH01000014_1_148 or UAWH01000014_1_174.
- beta-D-Glucose 6-phosphate <=> D-fructose-6-phosphate in the cytosol. beta-D-Glucose 6-phosphate ketol-isomerase (EC 5.3.1.9), encoded by UAWH01000014_1_148 or UAWH01000014_1_174.
- UTP + 6-O-phosphonato-beta-D-fructofuranose => H+ + UDP + 1,6-di-O-phosphonato-beta-D-fructofuranose in the cytosol. UTP:D-fructose-6-phosphate 1-phosphotransferase (EC 2.7.1.11), encoded by UAWH01000005_1_41 or UAWH01000005_1_754.
- 6-O-phosphonato-alpha-D-glucopyranose <=> 6-O-phosphonato-beta-D-fructofuranose in the cytosol. alpha-D-Glucose 6-phosphate ketol-isomerase (EC 5.3.1.9), encoded by UAWH01000014_1_148 or UAWH01000014_1_174.
- ATP + 6-O-phosphonato-beta-D-fructofuranose => H+ + ADP + 1,6-di-O-phosphonato-beta-D-fructofuranose in the cytosol. ATP:D-fructose-6-phosphate 1-phosphotransferase (EC 2.7.1.11), encoded by UAWH01000005_1_41 or UAWH01000005_1_754.
- CTP + Sedoheptulose7-phosphate => H+ + CDP + Sedoheptulose 1,7-bisphosphate in the cytosol. CTP:Sedoheptulose 7-phosphate 1-phosphotransferase (EC 2.7.1.11), encoded by UAWH01000005_1_41 or UAWH01000005_1_754.
- CTP + D-Tagatose 6-phosphate => H+ + CDP + D-Tagatose 1,6-biphosphate in the cytosol. CTP:D-Tagatose 6-phosphate 1-phosphotransferase (EC 2.7.1.11), encoded by UAWH01000005_1_41 or UAWH01000005_1_754.
- H+ + UDP + Phosphoenolpyruvate => Pyruvate + UTP in the cytosol. UTP:pyruvate 2-O-phosphotransferase (EC 2.7.1.40), encoded by UAWH01000005_1_385 or UAWH01000005_1_42.
- UTP + Sedoheptulose7-phosphate => H+ + UDP + Sedoheptulose 1,7-bisphosphate in the cytosol. UTP:Sedoheptulose 7-phosphate 1-phosphotransferase (EC 2.7.1.11), encoded by UAWH01000005_1_41 or UAWH01000005_1_754.
- UTP + D-Tagatose 6-phosphate => H+ + UDP + D-Tagatose 1,6-biphosphate in the cytosol. UTP:D-Tagatose 6-phosphate 1-phosphotransferase (EC 2.7.1.11), encoded by UAWH01000005_1_41 or UAWH01000005_1_754.
- H+ + Phosphoenolpyruvate + dADP => Pyruvate + dATP in the cytosol. dATP:pyruvate 2-O-phosphotransferase (EC 2.7.1.40), encoded by UAWH01000005_1_385 or UAWH01000005_1_42.
- H+ + Phosphoenolpyruvate + dGDP => Pyruvate + dGTP in the cytosol. dGTP:pyruvate 2-O-phosphotransferase (EC 2.7.1.40), encoded by UAWH01000005_1_385 or UAWH01000005_1_42.
- H+ + Phosphoenolpyruvate + NDP => Pyruvate + NTP in the cytosol. NTP:pyruvate O2-phosphotransferase (EC 2.7.1.40), encoded by UAWH01000005_1_385 or UAWH01000005_1_42.
- ATP + Sedoheptulose7-phosphate => H+ + ADP + Sedoheptulose 1,7-bisphosphate in the cytosol. ATP:Sedoheptulose 7-phosphate 1-phosphotransferase (EC 2.7.1.11), encoded by UAWH01000005_1_41 or UAWH01000005_1_754.
- D-glucose-6-phosphate <=> beta-D-Glucose 6-phosphate in the cytosol. alpha-D-Glucose 6-phosphate ketol-isomerase (EC 5.3.1.9), encoded by UAWH01000014_1_148 or UAWH01000014_1_174.
- ATP + D-Tagatose 6-phosphate => H+ + ADP + D-Tagatose 1,6-biphosphate in the cytosol. ATP:D-tagatose-6-phosphate 1-phosphotransferase (EC 2.7.1.11), encoded by UAWH01000005_1_41 or UAWH01000005_1_754.
- 3-Phospho-D-erythronate <=> H2O + Phosphoenol-4-deoxy-3-tetrulosonate in the cytosol. 3-Phospho-D-erythronate hydro-lyase (EC 4.2.1.11), encoded by UAWH01000014_1_284 or UAWH01000018_1_239.

Genes: UAWH01000005_1_385, UAWH01000005_1_42, UAWH01000014_1_284, UAWH01000018_1_239, UAWH01000005_1_41, UAWH01000005_1_754, UAWH01000014_1_148, UAWH01000014_1_174, UAWH01000014_1_276, UAWH01000014_1_274, UAWH01000005_1_303, UAWH01000005_1_617, UAWH01000014_1_220, UAWH01000014_1_275, UAWH01000005_1_596, UAWH01000014_1_277